One subsystem of SRR9275157.asm1 (Gibbons-Lab/2021_microbiome_course_data), a genome-scale metabolic model of an organism or community that the file does not name: 4 reactions and 2 genes.
The model file names no subsystems; reactions are grouped by the subsystem or pathway that their identifiers have in BiGG, VMH, KEGG or MetaCyc, so a group may be only a fragment of its pathway.

reaction | equation | compartment | EC | gene rule | PMID
GDP mannose 6 dehydrogenase | GDP-D-mannose + H2O + 2 NAD+ -> GDP D mannuronate + 3 H+ + 2 NADH | cytosol | - | k141_15_8 | -
Prealginate biosynthesis from KT2440 | 5 GDP D mannuronate [cytosol] + H2O [cytosol] -> 5 GDP [cytosol] + 5 H+ [periplasm] + Prealginate KT2440 beta 1 4 linked copolymers of beta D mannuronic acid 5 units [periplasm] | several | - | - | -
O Acetylation of Alginate  5 units   acetyl coa dependent | 5 Acetyl-CoA [cytosol] + Prealginate KT2440 beta 1 4 linked copolymers of beta D mannuronic acid 5 units [periplasm] -> Alginate 5 units of D mannuronate completelly acetylated [periplasm] + 5 CoA [cytosol] | several | - | k141_20_5 | -
Alginate secretion  AlgE dependent | Alginate 5 units of D mannuronate completelly acetylated [periplasm] -> Alginate 5 units of D mannuronate completelly acetylated [extracellular space] | several | - | - | -

Genes: k141_20_5, k141_15_8

Subsystem: Alginate biosynthesis